Iron uptake and metabolism in Burkholderia gladioli
Subsystem of Burkholderia.gladioli_5_model (LanCong07/maize), a genome-scale metabolic model of Burkholderia gladioli. It holds 3 reactions and 1 gene.
The model file names no subsystems; reactions are grouped by the subsystem or pathway that their identifiers have in BiGG, VMH, KEGG or MetaCyc, so a group may be only a fragment of its pathway.

1. Ferripyoverdine complex formation  P putida KT2440 specific (FE3PYOVDL2)
   Iron (Fe3+) + Pyoverdine P putida specific <-> Ferrypyoverdine P putida KT2440 specific  (extracellular space)
   Genes: none (spontaneous)

2. Ferric dicitrate chelation (FE3DCITCH)
   2 Citrate + Iron (Fe3+) <-> Fe(III)dicitrate  (cytosol)
   Genes: none (spontaneous)

3. Ferric dicitrate reductase  fmn (FE3DCITR3)
   2 Fe(III)dicitrate + Reduced FMN -> 4 Citrate + 2 Fe2+ + FMN C17H19N4O9P + 2 H+  (cytosol)
   Genes: bin1_SPAdes_re_assembly_contigs_fa_105